EMBL GEMs Staphylococcus haemolyticus JCSC1435: Oxidative Phosphorylation
Organism: Staphylococcus haemolyticus JCSC1435
18 reactions and 27 genes.
The model file names no subsystems; reactions are grouped by the subsystem or pathway that their identifiers have in BiGG, VMH, KEGG or MetaCyc, so a group may be only a fragment of its pathway.

1. Calcium transport via ABC system (CA2abc), EC 3.6.3.8
   ATP [cytosol] + H2O [cytosol] + Calcium [extracellular space] => ADP [cytosol] + Calcium [cytosol] + H+ [cytosol] + Phosphate [cytosol]

2. Cytochrome oxidase bd (ubiquinol-8: 2 protons) (CYTBD)
   2 H+ [cytosol] + 0.5 O2 [cytosol] + Ubiquinol-8 [cytosol] => H2O [cytosol] + Ubiquinone-8 [cytosol] + 2 H+ [extracellular space]
   Genes: EQ029_RS08765 [WP_011276143_1] and WP_011276144.1 and qoxA [WP_011276173_1] and qoxB [WP_011276174_1] and qoxC [WP_011276175_1] and qoxD [WP_011276176_1]

3. Cytochrome oxidase bo3 (ubiquinol-8: 4 protons) (periplasm) (CYTBO3_4pp)
   4 H+ [cytosol] + 0.5 O2 [cytosol] + Ubiquinol-8 [cytosol] => H2O [cytosol] + Ubiquinone-8 [cytosol] + 4 H+ [periplasm]

4. Glycerol-3-phosphate dehydrogenase (ubiquinone-8) (G3PD5)
   Glycerol 3-phosphate + Ubiquinone-8 => Dihydroxyacetone phosphate + Ubiquinol-8  (cytosol)
   Genes: EQ029_RS07530 [WP_011275898_1]

5. NADH dehydrogenase (ubiquinone-8 ) (NADH5)
   H+ + NADH + Ubiquinone-8 => NAD+ + Ubiquinol-8  (cytosol)
   Genes: WP_011274616.1 and WP_011276266.1 and WP_011276277.1 and WP_011276280.1 and WP_011276534.1 and EQ029_RS11580 [WP_011276810_1]

6. NADPH Quinone Reductase (Ubiquinone-8) (NADPHQR2)
   H+ + NADPH + Ubiquinone-8 => NADP+ + Ubiquinol-8  (cytosol)
   Genes: EQ029_RS03695 [WP_011275164_1]

7. Nitrate reductase (Ubiquinol-8) (NO3R1)
   2 H+ [cytosol] + Nitrate [cytosol] + Ubiquinol-8 [cytosol] => H2O [cytosol] + Nitrite [cytosol] + Ubiquinone-8 [cytosol] + 2 H+ [extracellular space]
   Genes: EQ029_RS02755 [WP_011274979_1] and narH [WP_011274980_1] and narJ [WP_011274981_1] and narI [WP_011274982_1]

8. Pyruvate oxidase (POX)
   H2O + Pyruvate + Ubiquinone-8 => Acetate + CO2 + Ubiquinol-8  (cytosol)
   Genes: EQ029_RS02095 [WP_011274844_1]

9. Succinate dehyrdogenase (SUCD4)
   FADH2 + Ubiquinone-8 => FAD + Ubiquinol-8  (cytosol)
   Genes: WP_011276089.1 and sdhA [WP_011276090_1] and EQ029_RS08490 [WP_011276091_1]

10. Thioredoxin reductase (NADPH) (TRDR), EC 1.8.1.9
   H+ + NADPH + Oxidized thioredoxin => NADP+ + Reduced thioredoxin  (cytosol)
   Genes: EQ029_RS02885 [WP_011275006_1] or ypdA [WP_011275727_1] or EQ029_RS09625 [WP_011276317_1] or WP_011276389.1 or ahpF [WP_011276839_1]

11. Dimethyl sulfoxide reductase (Demethylmenaquinol 8) (DMSOR2e)
   2-Demethylmenaquinol 8 [cytosol] + Dimethyl sulfoxide [extracellular space] => 2-Demethylmenaquinone 8 [cytosol] + Dimethyl sulfide [extracellular space] + H2O [extracellular space]

12. Glycerol-3-phosphate dehydrogenase (demethylmenaquinone-8) (G3PD7), EC 1.1.99.5
   2-Demethylmenaquinone 8 + Glycerol 3-phosphate => 2-Demethylmenaquinol 8 + Dihydroxyacetone phosphate  (cytosol)
   Genes: EQ029_RS07530 [WP_011275898_1]

13. NADH dehydrogenase (demethylmenaquinone-8 & 2.8 protons) (NADH8), EC 1.6.5.3
   2-Demethylmenaquinone 8 [cytosol] + 3.8 H+ [cytosol] + NADH [cytosol] => 2-Demethylmenaquinol 8 [cytosol] + NAD+ [cytosol] + 2.8 H+ [extracellular space]
   Genes: WP_011274616.1 and WP_011276266.1 and WP_011276277.1 and WP_011276280.1 and WP_011276534.1 and EQ029_RS11580 [WP_011276810_1]

14. NADH dehydrogenase (demethylmenaquinone-8 & 0 protons) (NADH9)
   2-Demethylmenaquinone 8 + H+ + NADH => 2-Demethylmenaquinol 8 + NAD+  (cytosol)
   Genes: WP_011274616.1 and WP_011276266.1 and WP_011276277.1 and WP_011276280.1 and WP_011276534.1 and EQ029_RS11580 [WP_011276810_1]

15. Glycerol-3-phosphate dehydrogenase (menaquinone-8) (G3PD6)
   Glycerol 3-phosphate + Menaquinone 8 => Dihydroxyacetone phosphate + Menaquinol 8  (cytosol)
   Genes: EQ029_RS07530 [WP_011275898_1]

16. Nitrate reductase (Menaquinol-8) (NO3R2)
   2 H+ [cytosol] + Menaquinol 8 [cytosol] + Nitrate [cytosol] => H2O [cytosol] + Menaquinone 8 [cytosol] + Nitrite [cytosol] + 2 H+ [extracellular space]
   Genes: EQ029_RS02755 [WP_011274979_1] and narH [WP_011274980_1] and narJ [WP_011274981_1] and narI [WP_011274982_1]

17. NADH dehydrogenase (menaquinone-8 & 0 protons) (NADH10)
   H+ + Menaquinone 8 + NADH => Menaquinol 8 + NAD+  (cytosol)
   Genes: WP_011274616.1 and WP_011276266.1 and WP_011276277.1 and WP_011276280.1 and WP_011276534.1 and EQ029_RS11580 [WP_011276810_1]

18. NADH dehydrogenase (menaquinone-8 & 2 protons) (NADH7), EC 1.6.5.3
   3 H+ [cytosol] + Menaquinone 8 [cytosol] + NADH [cytosol] => Menaquinol 8 [cytosol] + NAD+ [cytosol] + 2 H+ [extracellular space]
   Genes: WP_011274616.1 and WP_011276266.1 and WP_011276277.1 and WP_011276280.1 and WP_011276534.1 and EQ029_RS11580 [WP_011276810_1]

Genes: EQ029_RS08765, WP_011276144.1, qoxA, qoxB, qoxC, qoxD, EQ029_RS07530, WP_011274616.1, WP_011276266.1, WP_011276277.1, WP_011276280.1, WP_011276534.1, EQ029_RS11580, EQ029_RS03695, EQ029_RS02755, narH, narJ, narI, EQ029_RS02095, WP_011276089.1, sdhA, EQ029_RS08490, EQ029_RS02885, ypdA, EQ029_RS09625, WP_011276389.1, ahpF